AGORA2 Enterococcus faecalis TX0630: Flavonoid, isoflavonoid, and polyphenol metabolism
Organism: Enterococcus faecalis TX0630
18 reactions and 20 genes.

1. S-Adenosyl-L-methionine:zymosterol C-methyltransferase
   S-Adenosyl-L-methionine + zymosterol <-> S-Adenosyl-L-homocysteine + Fecosterol + H+  (cytosol)
   Genes: WP_002357569.1 or HMPREF9511_RS14505

2. S-Adenosyl-L-methionine: Cycloartenol Methyltransferase
   S-Adenosyl-L-methionine + Cycloartenol <-> 24-Methylenecycloartanol + S-Adenosyl-L-homocysteine + H+  (cytosol)
   Genes: HMPREF9511_RS14505 or WP_002357569.1

3. S-adenosyl-L-methionine:16-methoxy-2,3-dihydro-3-hydroxytabersonine N-methyltransferase
   16-Methoxy-2,3-dihydro-3-hydroxytabersonine + S-Adenosyl-L-methionine <-> S-Adenosyl-L-homocysteine + Deacetoxyvindoline + H+  (cytosol)
   Genes: HMPREF9511_RS13185 or WP_002287874.1

4. S-Adenosyl-L-methionine:5,7,4-trihydroxyflavone 4-O-methyltransferase
   S-Adenosyl-L-methionine + Apigenin <-> Acacetin + S-Adenosyl-L-homocysteine + H+  (cytosol)
   Genes: WP_002391607.1 or HMPREF9511_RS06180

5. Deoxylimonate A-ring-lactonohydrolase
   Deoxylimonate + H2O <-> Deoxylimononic acid D-ring-lactone + H+  (cytosol)
   Genes: HMPREF9511_RS17650

6. hydroxycinnamoyl-CoA:anthocyanidin 3,5-diglucoside 5-O-glucoside-6-O-hydroxycinnamoyltransferase
   Caffeoyl-CoA + Pelargonidin 3,5-di-beta-D-glucoside <-> CoA + H+ + Pelargonidin 3-glucoside 5-caffeoylglucoside  (cytosol)
   Genes: HMPREF9511_RS09675

7. hydroxycinnamoyl-CoA:anthocyanidin 3,5-diglucoside 5-O-glucoside-6-O-hydroxycinnamoyltransferase
   Caffeoyl-CoA + Delphinidin 3,5-diglucoside <-> CoA + Delphinidin 3-glucoside 5-caffoyl-glucoside + H+  (cytosol)
   Genes: HMPREF9511_RS09675

8. hydroxycinnamoyl-CoA:anthocyanidin 3,5-diglucoside 5-O-glucoside-6-O-hydroxycinnamoyltransferase
   4-coumaroyl-CoA(4-) + Pelargonidin 3,5-di-beta-D-glucoside <-> Pelargonidin 3-O-beta-D-glucoside 5-O-(6-coumaroyl-beta-D-glucoside) + CoA  (cytosol)
   Genes: HMPREF9511_RS09675

9. hydroxycinnamoyl-CoA:anthocyanidin 3,5-diglucoside 5-O-glucoside-6-O-hydroxycinnamoyltransferase
   4-coumaroyl-CoA(4-) + Delphinidin 3,5-diglucoside <-> Delphinidin 3-O-beta-D-glucoside 5-O-(6-coumaroyl-beta-D-glucoside) + CoA  (cytosol)
   Genes: HMPREF9511_RS09675

10. hydroxycinnamoyl-CoA:anthocyanidin 3,5-diglucoside 5-O-glucoside-6-O-hydroxycinnamoyltransferase
   Caffeoyl-CoA + Cyanin <-> Cyanidin 3-glucoside 5-caffeoylglucoside + CoA + H+  (cytosol)
   Genes: HMPREF9511_RS09675

11. hydroxycinnamoyl-CoA:anthocyanidin 3,5-diglucoside 5-O-glucoside-6-O-hydroxycinnamoyltransferase
   4-coumaroyl-CoA(4-) + Cyanin <-> Cyanidin 3-O-beta-D-glucoside 5-O-(6-coumaroyl-beta-D-glucoside) + CoA  (cytosol)
   Genes: HMPREF9511_RS09675

12. (R)-mandelate:NAD+ 2-oxidoreductase
   NAD+ + (R)-Mandelate <-> Benzoylformate + H+ + NADH  (cytosol)
   Genes: WP_002381968.1 or HMPREF9511_RS10535

13. (R)-(+)-Citronellal:NAD+ Oxidoreductase
   H2O + NAD+ + (R)-(+)-Citronellal <-> Citronellate + 2 H+ + NADH  (cytosol)
   Genes: WP_002381968.1 or HMPREF9511_RS10535

14. (S)-(-)-Citronellal:NAD+ Oxidoreductase
   H2O + NAD+ + (S)-3,7-Dimethyloct-6-enal <-> Citronellate + 2 H+ + NADH  (cytosol)
   Genes: WP_002381968.1 or HMPREF9511_RS10535

15. thiomorpholine-3-carboxylate:NADP+ 5,6-oxidoreductase
   NADP+ + Thiomorpholine 3-carboxylate <-> 3,4-Dehydrothiomorpholine-3-carboxylate + H+ + NADPH  (cytosol)
   Genes: WP_002375087.1 or WP_002357432.1 or WP_002360528.1

16. thiomorpholine-3-carboxylate:NAD+ 5,6-oxidoreductase
   NAD+ + Thiomorpholine 3-carboxylate <-> 3,4-Dehydrothiomorpholine-3-carboxylate + H+ + NADH  (cytosol)
   Genes: WP_002375087.1 or WP_002357432.1 or WP_002360528.1

17. violaxanthin-neoxanthin isomerase (epoxide-opening)
   Violaxanthin <-> Neoxanthin  (cytosol)
   Genes: WP_002380883.1 or WP_002380574.1 or WP_002379946.1 or HMPREF9511_RS06140 or WP_002359138.1 or WP_002380595.1 or WP_002356494.1

18. violaxanthin-neoxanthin isomerase (epoxide-opening)
   9-cis-Neoxanthin <-> 9-cis-Violaxanthin  (cytosol)
   Genes: WP_002380883.1 or WP_002380574.1 or WP_002379946.1 or WP_002356494.1 or WP_002359138.1 or WP_002380595.1 or HMPREF9511_RS06140

Genes: WP_002357569.1, HMPREF9511_RS14505, HMPREF9511_RS17650, HMPREF9511_RS09675, HMPREF9511_RS13185, WP_002287874.1, WP_002381968.1, HMPREF9511_RS10535, WP_002391607.1, HMPREF9511_RS06180, WP_002375087.1, WP_002357432.1, WP_002360528.1, WP_002380883.1, WP_002380574.1, WP_002379946.1, HMPREF9511_RS06140, WP_002359138.1, WP_002380595.1, WP_002356494.1